Pyrimidine metabolism - Streptococcus intermedius B196
KEGG pathway sib00240
Organism: Streptococcus intermedius B196 (Prokaryotes > Bacteria > Bacilli > Streptococcus)
Projected from a reference pathway through KEGG orthologs, so not all of it need apply to this organism.
Class: Metabolism > Nucleotide metabolism

Pyrimidine deoxyribonucleotide biosynthesis, UDP => dTTP (module M00938, complete in this genome):
1) UDP => dUDP. dUDP + Thioredoxin disulfide + H2O <=> Thioredoxin + UDP (R02018, EC 1.17.4.1). Catalysed by ribonucleoside-diphosphate reductase alpha chain: nrdE (SIR_1044); ribonucleoside-diphosphate reductase beta chain: nrdF (SIR_1046).
2) dUDP <=> dUTP. ATP + dUDP <=> ADP + dUTP (R02331, EC 2.7.4.6). Catalysed by nucleoside-diphosphate kinase: ndk (SIR_0874).
3) dUTP => dUMP. dUTP + H2O <=> dUMP + Diphosphate (R02100, EC 3.6.1.23). Catalysed by dUTP diphosphatase: dut (SIR_1689).
4) dUMP => dTMP. dUMP + 5,10-Methylenetetrahydrofolate <=> Dihydrofolate + dTMP (R02101, EC 2.1.1.45). Catalysed by thymidylate synthase: thyA (SIR_0896).
5) dTMP => dTDP. ATP + dTMP <=> ADP + dTDP (R02094, EC 2.7.4.9). Catalysed by dTMP kinase: tmk (SIR_1216).
6) dTDP <=> dTTP. ATP + dTDP <=> ADP + dTTP (R02093, EC 2.7.4.6). Catalysed by nucleoside-diphosphate kinase: ndk.

Pyrimidine ribonucleotide biosynthesis, UMP => UDP/UTP,CDP/CTP (module M00052, complete in this genome):
1) UMP <=> UDP. ATP + UMP <=> ADP + UDP (R00158, EC 2.7.4.22). Catalysed by uridylate kinase: pyrH (SIR_1161).
2) UDP <=> UTP. ATP + UDP <=> ADP + UTP (R00156, EC 2.7.4.6). Catalysed by nucleoside-diphosphate kinase: ndk.
3) UTP => CTP. ATP + UTP + Ammonia <=> ADP + Orthophosphate + CTP (R00571, EC 6.3.4.2). Catalysed by CTP synthase: pyrG2 (SIR_1514). Alternatively: ATP + UTP + L-Glutamine + H2O <=> ADP + Orthophosphate + CTP + L-Glutamate (R00573, EC 6.3.4.2). Catalysed by CTP synthase: pyrG2.
4) CTP <=> CDP. ATP + CDP <=> ADP + CTP (R00570, EC 2.7.4.6). Catalysed by nucleoside-diphosphate kinase: ndk.

Deoxyribonucleotide biosynthesis, ADP/GDP/CDP/UDP => dATP/dGTP/dCTP/dUTP (module M00053, complete in this genome):
1) ADP => dADP. dADP + Thioredoxin disulfide + H2O <=> Thioredoxin + ADP (R02017, EC 1.17.4.1). Catalysed by ribonucleoside-diphosphate reductase alpha chain: nrdE; ribonucleoside-diphosphate reductase beta chain: nrdF.
2) dADP => dATP. ATP + dADP <=> ADP + dATP (R01137, EC 2.7.4.6). Catalysed by nucleoside-diphosphate kinase: ndk.
3) New starting compound: GDP => dGDP. dGDP + Thioredoxin disulfide + H2O <=> GDP + Thioredoxin (R02019, EC 1.17.4.1). Catalysed by ribonucleoside-diphosphate reductase alpha chain: nrdE; ribonucleoside-diphosphate reductase beta chain: nrdF.
4) dGDP => dGTP. ATP + dGDP <=> ADP + dGTP (R01857, EC 2.7.4.6). Catalysed by nucleoside-diphosphate kinase: ndk.
5) New starting compound: CDP => dCDP. dCDP + Thioredoxin disulfide + H2O <=> Thioredoxin + CDP (R02024, EC 1.17.4.1). Catalysed by ribonucleoside-diphosphate reductase alpha chain: nrdE; ribonucleoside-diphosphate reductase beta chain: nrdF.
6) dCDP <=> dCTP. ATP + dCDP <=> ADP + dCTP (R02326, EC 2.7.4.6). Catalysed by nucleoside-diphosphate kinase: ndk.
7) New starting compound: UDP => dUDP. Reaction R02018 (nrdE, nrdF), as in step 1 of module M00938.
8) dUDP <=> dUTP. Reaction R02331 (ndk), as in step 2 of module M00938.

De novo pyrimidine biosynthesis, glutamine (+ PRPP) => UMP (module M00051, partly present):
1) L-Glutamine => Carbamoyl phosphate. 2 ATP + L-Glutamine + HCO3- + H2O <=> 2 ADP + Orthophosphate + L-Glutamate + Carbamoyl phosphate (R00575, EC 6.3.5.5). Catalysed by carbamoyl-phosphate synthase large subunit: carB (SIR_0865); carbamoyl-phosphate synthase small subunit: carA (SIR_0866).
2) Carbamoyl phosphate => N-Carbamoyl-L-aspartate. Carbamoyl phosphate + L-Aspartate <=> Orthophosphate + N-Carbamoyl-L-aspartate (R01397, EC 2.1.3.2). Catalysed by aspartate carbamoyltransferase catalytic subunit: pyrB (SIR_0867).
3) N-Carbamoyl-L-aspartate <=> (S)-Dihydroorotate. (S)-Dihydroorotate + H2O <=> N-Carbamoyl-L-aspartate (R01993, EC 3.5.2.3). Catalysed by dihydroorotase: pyrC (SIR_0726).
4) (S)-Dihydroorotate <=> Orotate. (S)-Dihydroorotate + Fumarate <=> Orotate + Succinate (R01867, EC 1.3.98.1). Catalysed by dihydroorotate dehydrogenase (fumarate): pyrDa (SIR_0264). Alternatively: (S)-Dihydroorotate + NAD+ <=> Orotate + H+ + NADH (R01869, EC 1.3.1.14). Catalysed by dihydroorotate dehydrogenase electron transfer subunit: SIR_0694; dihydroorotate dehydrogenase (NAD+) catalytic subunit: pyrD (SIR_0695).
5) Orotate + 5-Phospho-alpha-D-ribose 1-diphosphate <=> Orotidine 5'-phosphate. Orotidine 5'-phosphate + Diphosphate <=> Orotate + 5-Phospho-alpha-D-ribose 1-diphosphate (R01870, EC 2.4.2.10). Catalysed by orotate phosphoribosyltransferase: pyrE (SIR_0697).
6) Orotidine 5'-phosphate => UMP. Orotidine 5'-phosphate <=> UMP + CO2 (R00965, EC 4.1.1.23). Catalysed by orotidine-5'-phosphate decarboxylase: pyrF (SIR_0696).

Further reactions:
- 3-Oxopropanoate => 3-Hydroxypropanoate. 3-Hydroxypropanoate + NADP+ <=> 3-Oxopropanoate + NADPH + H+ (R09289, EC 1.1.1.-). Catalysed by 3-hydroxy acid dehydrogenase / malonic semialdehyde reductase: SIR_0340.
- Uracil => UMP. UMP + Diphosphate <=> Uracil + 5-Phospho-alpha-D-ribose 1-diphosphate (R00966, EC 2.4.2.9). Catalysed by uracil phosphoribosyltransferase: upp (SIR_1226); pyrimidine operon attenuation protein / uracil phosphoribosyltransferase: pyrR (SIR_0869).
- UMP => Uridine. UMP + H2O <=> Uridine + Orthophosphate (R00963, EC 3.1.3.-). Catalysed by pyrimidine 5'-nucleotidase: SIR_1859.
- Uridine => UMP. ATP + Uridine <=> ADP + UMP (R00964, EC 2.7.1.48). Catalysed by uridine kinase: udk (SIR_0633), SIR_1761.
- Uridine => UMP. UTP + Uridine <=> UDP + UMP (R00967). Catalysed by uridine kinase: udk, SIR_1761.
- Uridine => UMP. GTP + Uridine <=> GDP + UMP (R00968, EC 2.7.1.48). Catalysed by uridine kinase: udk, SIR_1761.
- Uridine => UMP. ITP + Uridine <=> IDP + UMP (R00970). Catalysed by uridine kinase: udk, SIR_1761.
- Uridine <=> Uracil. Uridine + Orthophosphate <=> Uracil + alpha-D-Ribose 1-phosphate (R01876, EC 2.4.2.2). Catalysed by pyrimidine-nucleoside phosphorylase: pdp (SIR_0852).
- Uridine => UMP. dGTP + Uridine <=> dGDP + UMP (R01880). Catalysed by uridine kinase: udk, SIR_1761.
- Uridine => UMP. dTTP + Uridine <=> dTDP + UMP (R02097). Catalysed by uridine kinase: udk, SIR_1761.
- Uridine => UMP. dCTP + Uridine <=> dCDP + UMP (R02327). Catalysed by uridine kinase: udk, SIR_1761.
- Uridine => UMP. dUTP + Uridine <=> dUDP + UMP (R02332). Catalysed by uridine kinase: udk, SIR_1761.
- dUMP => dUDP. ATP + dUMP <=> ADP + dUDP (R02098, EC 2.7.4.9). Catalysed by dTMP kinase: tmk.
- dUMP => Deoxyuridine. dUMP + H2O <=> Deoxyuridine + Orthophosphate (R02102, EC 3.1.3.-). Catalysed by pyrimidine 5'-nucleotidase: SIR_1859.
- Deoxyuridine => dUMP. ATP + Deoxyuridine <=> ADP + dUMP (R02099, EC 2.7.1.21). Catalysed by thymidine kinase: tdk (SIR_0784).
- Deoxyuridine <=> Uracil. Deoxyuridine + Orthophosphate <=> Uracil + 2-Deoxy-D-ribose 1-phosphate (R02484, EC 2.4.2.2). Catalysed by pyrimidine-nucleoside phosphorylase: pdp.
- dTMP => Thymidine. dTMP + H2O <=> Thymidine + Orthophosphate (R01569, EC 3.1.3.-). Catalysed by pyrimidine 5'-nucleotidase: SIR_1859.
- Thymidine => dTMP. ATP + Thymidine <=> ADP + dTMP (R01567, EC 2.7.1.21). Catalysed by thymidine kinase: tdk.
- Thymidine <=> Thymine + 2-Deoxy-D-ribose 1-phosphate. Thymidine + Orthophosphate <=> Thymine + 2-Deoxy-D-ribose 1-phosphate (R01570, EC 2.4.2.2). Catalysed by pyrimidine-nucleoside phosphorylase: pdp.
- UTP => dUTP. UTP + Formate <=> dUTP + CO2 + H2O (R11635, EC 1.1.98.6). Catalysed by ribonucleoside-triphosphate reductase (formate): nrdD (SIR_1792).
- Cytosine <=> Cytidine. Cytidine + Orthophosphate <=> Cytosine + alpha-D-Ribose 1-phosphate (R02296, EC 2.4.2.2). Catalysed by pyrimidine-nucleoside phosphorylase: pdp.
- Cytidine => CMP. ATP + Cytidine <=> ADP + CMP (R00513, EC 2.7.1.48). Catalysed by uridine kinase: udk, SIR_1761.
- CMP => Cytidine. CMP + H2O <=> Cytidine + Orthophosphate (R00511, EC 3.1.3.-). Catalysed by pyrimidine 5'-nucleotidase: SIR_1859.
- Cytidine => CMP. UTP + Cytidine <=> UDP + CMP (R00516). Catalysed by uridine kinase: udk, SIR_1761.
- CMP <=> CDP. ATP + CMP <=> ADP + CDP (R00512, EC 2.7.4.25). Catalysed by CMP/dCMP kinase: cmk (SIR_0625).
- dCMP => dUMP. dCMP + H2O <=> dUMP + Ammonia (R01663, EC 3.5.4.12). Catalysed by dCMP deaminase: SIR_0826.
- dCMP => Deoxycytidine. dCMP + H2O <=> Deoxycytidine + Orthophosphate (R01664, EC 3.1.3.-). Catalysed by pyrimidine 5'-nucleotidase: SIR_1859.
- dCMP <=> dCDP. ATP + dCMP <=> ADP + dCDP (R01665, EC 2.7.4.25). Catalysed by CMP/dCMP kinase: cmk.
- 2'-Deoxy-5-hydroxymethylcytidine-5'-diphosphate => 2'-Deoxy-5-hydroxymethylcytidine-5'-triphosphate. 2'-Deoxy-5-hydroxymethylcytidine-5'-diphosphate + ATP <=> 2'-Deoxy-5-hydroxymethylcytidine-5'-triphosphate + ADP (R00139, EC 2.7.4.6). Catalysed by nucleoside-diphosphate kinase: ndk.
- Cytidine => CMP. GTP + Cytidine <=> GDP + CMP (R00517, EC 2.7.1.48). Catalysed by uridine kinase: udk, SIR_1761.
- Cytidine => CMP. dATP + Cytidine <=> dADP + CMP (R01548). Catalysed by uridine kinase: udk, SIR_1761.
- Cytidine => CMP. dGTP + Cytidine <=> dGDP + CMP (R02091). Catalysed by uridine kinase: udk, SIR_1761.
- Cytidine => CMP. dCTP + Cytidine <=> dCDP + CMP (R02371). Catalysed by uridine kinase: udk, SIR_1761.
- Cytidine => CMP. dUTP + Cytidine <=> dUDP + CMP (R02372). Catalysed by uridine kinase: udk, SIR_1761.
- CTP => dCTP. CTP + Formate <=> dCTP + CO2 + H2O (R11636, EC 1.1.98.6). Catalysed by ribonucleoside-triphosphate reductase (formate): nrdD.

Modules complete in this genome:
- Pyrimidine ribonucleotide biosynthesis, UMP => UDP/UTP,CDP/CTP (M00052)
- Deoxyribonucleotide biosynthesis, ADP/GDP/CDP/UDP => dATP/dGTP/dCTP/dUTP (M00053)
- Pyrimidine deoxyribonucleotide biosynthesis, UDP => dTTP (M00938)
